One subsystem of Path2Models BMID000000140855, a genome-scale metabolic model of Capnocytophaga canimorsus (strain 5): 23 reactions and 25 genes.
The model assigns no subsystems; reactions are grouped by the KEGG pathway of their KEGG reaction, so a group may be only a fragment of its pathway. Arrows are two-way because the pipeline did not curate directions.

- H(+) + CMP + 3-sn-phosphatidyl-L-serine <-> a CDP-diacylglycerol + L-serine in the intracellular. CDP-diacylglycerol:L-serine 3-phosphatidyltransferase (EC 2.7.8.8), encoded by Ccan_09710 or MetaCyc_GH4O_1000_MONOMER.
- H(+) + diphosphate(3-) + a CDP-diacylglycerol <-> H(+) + a 1,2-diacylglycerol-3-phosphate + CTP(3-) in the intracellular. CTP:phosphatidate cytidyltransferase (EC 2.7.7.41), encoded by Ccan_07280 or MetaCyc_GH4O_748_MONOMER.
- a 1,2-diacylglycerol-3-phosphate + CoA <-> 1-acyl-sn-glycerol 3-phosphate + acyl-CoA in the intracellular. acyl-CoA:1-acyl-sn-glycerol-3-phosphate 2-O-acyltransferase (EC 2.3.1.51), encoded by Ccan_15360 or Ccan_20240 or MetaCyc_GH4O_1579_MONOMER or MetaCyc_GH4O_1744_MONOMER or MetaCyc_GH4O_2078_MONOMER or MetaCyc_GH4O_2135_MONOMER.
- CoA + 1-acyl-sn-glycerol 3-phosphate <-> acyl-CoA + sn-glycerol 3-phosphate(2-) in the intracellular. acyl-CoA:sn-glycerol-3-phosphate 1-O-acyltransferase (EC 2.3.1.15), no gene assigned.
- H(+) + NADH(2-) + glycerone phosphate <-> sn-glycerol 3-phosphate(2-) + NAD(+) in the intracellular. sn-Glycerol-3-phosphate:NAD+ 2-oxidoreductase (EC 1.1.1.261, 1.1.1.8, 1.1.1.94), encoded by Ccan_02310.
- H(+) + NADPH + glycerone phosphate <-> NADP(+) + sn-glycerol 3-phosphate(2-) in the intracellular. sn-Glycerol-3-phosphate:NADP+ 2-oxidoreductase (EC 1.1.1.261, 1.1.1.94), encoded by Ccan_02310 or MetaCyc_GH4O_235_MONOMER.
- H(+) + CMP + a cardiolipin <-> a CDP-diacylglycerol + sn-glycerol 3-phosphate(2-) in the intracellular. CDP-diacylglycerol:phosphatidylglycerol 3-phosphatidyltransferase (EC 2.7.8.-, 2.7.8.5), encoded by Ccan_00780.
- alditol + a cardiolipin <-> 2 sn-glycerol 3-phosphate(2-) in the intracellular. R07390 (EC 2.7.8.-), encoded by Ccan_00780.
- H(+) + a 1,2-diacylglycerol-3-phosphate + ADP <-> ATP + 1,2-diacyl-sn-glycerol in the intracellular. ATP:1,2-diacylglycerol 3-phosphotransferase (EC 2.7.1.107), encoded by Ccan_05120 or MetaCyc_GH4O_524_MONOMER.
- 1,2-diacyl-sn-glycerol + phosphate <-> a 1,2-diacylglycerol-3-phosphate + H2O in the intracellular. 1,2-diacyl-sn-glycerol 3-phosphate phosphohydrolase (EC 3.1.3.4, 3.1.3.81), encoded by Ccan_05120.
- H(+) + a 1,2-diacylglycerol-3-phosphate + CDP <-> 1,2-diacyl-sn-glycerol + CTP(3-) in the intracellular. CTP:1,2-diacyl-sn-glycerol 3-phosphotransferase (EC 2.7.1.174), encoded by Ccan_05120.
- ethanolamine + 3-sn-phosphatidyl-L-serine <-> sn-glycero-3-phosphoethanolamine zwitterion + L-serine in the intracellular. L-1-phosphatidylethanolamine:L-serine phosphatidyltransferase (EC 2.7.8.29), encoded by Ccan_07290.
- H2O + sn-glycero-3-phosphoethanolamine zwitterion <-> H(+) + fatty acid anion + 1-acyl-sn-glycero-3-phosphoethanolamine in the intracellular. Phosphatidylethanolamine 2-acylhydrolase (EC 3.1.1.4), encoded by Ccan_17890.
- H(+) + 2-acylglycerophosphocholine + fatty acid anion <-> H(+) + a 1,2-diacyl-sn-glycero-3-phosphocholine + H2O in the intracellular. Phosphatidylcholine 1-acylhydrolase (EC 3.1.1.32), encoded by Ccan_17890 or MetaCyc_GH4O_1840_MONOMER.
- H(+) + fatty acid anion + 1-acylglycerophosphocholine <-> H(+) + a 1,2-diacyl-sn-glycero-3-phosphocholine + H2O in the intracellular. Phosphatidylcholine 2-acylhydrolase (EC 3.1.1.4), encoded by Ccan_17890.
- H(+) + a 1,2-diacyl-sn-glycero-3-phosphocholine + S-adenosyl-L-homocysteine <-> S-adenosyl-L-methionine + phosphatidyl-N,N-dimethylethanolamine in the intracellular. S-Adenosyl-L-methionine:phosphatidyl-N-dimethylethanolamine N-methyltransferase (EC 2.1.1.16, 2.1.1.71), no gene assigned.
- H(+) + S-adenosyl-L-homocysteine + phosphatidyl-N,N-dimethylethanolamine <-> S-adenosyl-L-methionine + phosphatidyl-N-methylethanolamine in the intracellular. S-Adenosyl-L-methionine:phosphatidyl-N-methylethanolamine N-methyltransferase (EC 2.1.1.16, 2.1.1.71), no gene assigned.
- H(+) + S-adenosyl-L-homocysteine + phosphatidyl-N-methylethanolamine <-> S-adenosyl-L-methionine + sn-glycero-3-phosphoethanolamine zwitterion in the intracellular. S-Adenosyl-L-methionine:phosphatidylethanolamine N-methyltransferase (EC 2.1.1.17), encoded by MetaCyc_GH4O_930_MONOMER.
- H2O + sn-glycero-3-phosphoethanolamine zwitterion <-> H(+) + fatty acid anion + 2-acyl-sn-glycero-3-phosphoethanolamine in the intracellular. Phosphatidylethanolamine 1-acylhydrolase (EC 3.1.1.32), encoded by Ccan_17890 or MetaCyc_GH4O_1840_MONOMER.
- H2O + 3-sn-phosphatidyl-L-serine <-> 2-acyl-sn-glycero-3-phosphoserine + fatty acid anion in the intracellular. Phosphatidylserine 1-acylhydrolase (EC 3.1.1.32), encoded by Ccan_17890.
- H2O + 2-acylglycerophosphocholine <-> H(+) + L-alpha-glycerophosphocholine + fatty acid anion in the intracellular. R02744 (EC 3.1.1.5), encoded by MetaCyc_GH4O_2127_MONOMER.
- H(+) + 3-sn-phosphatidyl-L-serine <-> CO(2) + sn-glycero-3-phosphoethanolamine zwitterion in the intracellular. Phsophatidyl-L-serine carboxy-lyase (EC 4.1.1.65), encoded by Ccan_07290 or MetaCyc_GH4O_749_MONOMER.
- Geranylgeranyl diphosphate + sn-3-O-(geranylgeranyl)glycerol 1-phosphate(2-) <-> diphosphate(3-) + 2,3-bis-O-(geranylgeranyl)glycerol 1-phosphate(2-) in the intracellular. Geranylgeranyl diphosphate:sn-3-O-(geranylgeranyl)glycerol 1-phosphate geranylgeranyltransferase (EC 2.5.1.42), encoded by MetaCyc_GH4O_1641_MONOMER or MetaCyc_GH4O_100_MONOMER or MetaCyc_GH4O_580_MONOMER or MetaCyc_GH4O_1621_MONOMER.

Subsystem: Glycerophospholipid metabolism